One subsystem of AGORA2 Helicobacter pylori NQ4099, a genome-scale metabolic model of Helicobacter pylori NQ4099, version 2.01: 13 reactions and 20 genes.
Reactions are grouped by the subsystem they have in other AGORA2 strains.

- 2 Acetyl-CoA ⇌ Acetoacetyl-CoA + Coenzyme A in the cytoplasm. Acetyl Coenzyme A C-Acetyltransferase (EC 2.3.1.9), encoded by AYS69_RS04405 or AYS69_RS04405 or WP_001006927.1.
- 2-aminomuconate(2-) + Water + proton + Nicotinamide adenine dinucleotide phosphate - reduced → 2-oxoadipate(2-) + Nicotinamide adenine dinucleotide phosphate + Ammonium in the cytoplasm. 2-Aminomuconate Reductase (EC 1.5.1.-), encoded by WP_001169407.1.
- chorismate + L-glutamine → anthranilate + L-glutamate + proton + Pyruvate in the cytoplasm. anthranilate synthase (EC 4.1.3.27), encoded by 992026.3.1440_2.peg or 992026.3.1441_1.peg.
- anthranilate + 5-Phospho-alpha-D-ribose 1-diphosphate → Diphosphate + N-(5-Phospho-D-ribosyl)anthranilate in the cytoplasm. anthranilate phosphoribosyltransferase (EC 2.4.2.18), encoded by 992026.3.1439_5.peg.
- N-(5-Phospho-D-ribosyl)anthranilate ⇌ 1-(2-Carboxyphenylamino)-1-deoxy-D-ribulose 5-phosphate in the cytoplasm. phosphoribosylanthranilate isomerase (EC 5.3.1.24), encoded by 992026.3.1438_9_6.peg.
- 1-(2-Carboxyphenylamino)-1-deoxy-D-ribulose 5-phosphate + proton → C-(3-Indolyl)-glycerol 3-phosphate + Carbon dioxide + Water in the cytoplasm. indole-3-glycerol-phosphate synthase (EC 4.1.1.48), encoded by 992026.3.1438_9_6.peg.
- C-(3-Indolyl)-glycerol 3-phosphate + L-serine → Glyceraldehyde 3-phosphate + Water + L-tryptophan in the cytoplasm. tryptophan synthase (indoleglycerol phosphate) (EC 4.2.1.20), encoded by 992026.3.1436_10.peg or 992026.3.1437_11.peg.
- C-(3-Indolyl)-glycerol 3-phosphate ⇌ Glyceraldehyde 3-phosphate + Indole in the cytoplasm. (1S,2R)-1-C-(indol-3-yl)glycerol 3-phosphate (EC 4.2.1.20), encoded by (AYS69_RS06945 and AYS69_RS06940) or AYS69_RS01245.
- Indole + L-serine → Water + L-tryptophan in the cytoplasm. tryptophan synthase (indole) (EC 4.2.1.122, 4.2.1.20), encoded by (AYS69_RS06945 and AYS69_RS06940) or AYS69_RS01245.
- chorismate + Ammonium → anthranilate + Water + proton + Pyruvate in the cytoplasm. anthranilate synthase 2 (EC 4.1.3.27), encoded by AYS69_RS06960 and AYS69_RS06965.
- 5-(beta-Formylethyl)-4,6-dihydroxypicolinate + Water + Nicotinamide adenine dinucleotide phosphate ⇌ 5-(beta-Carboxyethyl)-4,6-dihydroxypicolinate + 2 proton + Nicotinamide adenine dinucleotide phosphate - reduced in the cytoplasm. 5-(2-Formylethyl)-4,6-dihydroxypicolinate: NADP+ Oxidoreductase, encoded by AYS69_RS06470 or WP_000860802.1.
- 5-(beta-Formylethyl)-4,6-dihydroxypicolinate + Water + Nicotinamide adenine dinucleotide ⇌ 5-(beta-Carboxyethyl)-4,6-dihydroxypicolinate + 2 proton + Nicotinamide adenine dinucleotide - reduced in the cytoplasm. 5-(2-Formylethyl)-4,6-dihydroxypicolinate: NAD+ Oxidoreductase, encoded by WP_000860802.1 or AYS69_RS06470.
- 2 3-hydroxyanthranilate + 4 O2 → Cinnavalininate + 2 Hydrogen peroxide + 4 proton + 2 superoxide in the cytoplasm. Catalase (EC 1.11.1.6), encoded by WP_000719617.1 or AYS69_RS05320 or AYS69_RS03125 or WP_000247330.1.

Genes: AYS69_RS04405, WP_001006927.1, WP_001169407.1, 992026.3.1439_5.peg, 992026.3.1440_2.peg, 992026.3.1441_1.peg, AYS69_RS06960, AYS69_RS06965, AYS69_RS06470, WP_000860802.1, WP_000719617.1, AYS69_RS05320, AYS69_RS03125, WP_000247330.1, 992026.3.1438_9_6.peg, 992026.3.1436_10.peg, 992026.3.1437_11.peg, AYS69_RS06945, AYS69_RS06940, AYS69_RS01245

Subsystem: Tryptophan metabolism